2702.434 (emmamglass/bacterialvaginosis_interactions): Carbon fixation in photosynthetic organisms
Organism: Gardnerella vaginalis
3 reactions and 4 genes.
The model file names no subsystems; reactions are grouped by the subsystem or pathway that their identifiers have in BiGG, VMH, KEGG or MetaCyc, so a group may be only a fragment of its pathway.
Gene identifiers with a prefix, such as gvg:HMPREF0421_20576, appear to be sequence matches in KEGG and can belong to other species.

1. D-fructose-6-phosphate D-erythrose-4-phosphate-lyase (adding phosphate, acetyl-phosphate-forming), EC 4.1.2.22
   6-O-phosphonato-beta-D-fructofuranose + Phosphate => H2O + Acetylphosphate + D-Erythrose4-phosphate  (cytosol)
   Genes: gvg:HMPREF0421_20576

2. Sedoheptulose 1,7-Bisphosphate D-Glyceraldehyde-3-Phosphate-Lyase, EC 4.1.2.-, 4.1.2.13
   Glycerone-phosphate + D-Erythrose4-phosphate <=> Sedoheptulose 1,7-bisphosphate  (cytosol)
   Genes: gvh:HMPREF9231_1338

3. Transketolase, Putative, EC 2.2.1.1
   D-fructose-6-phosphate + Glyceraldehyde3-phosphate <=> D-Xylulose5-phosphate + D-Erythrose4-phosphate  (cytosol)
   Genes: gvg:HMPREF0421_20791 or apv:Apar_0129